# Cardiolipin Biosynthesis CL(20:2(11Z,14Z)/18:4(6Z,9Z,12Z,15Z)/14:0/18:0) (SMP0243889)

Organism: Homo sapiens
Category: Metabolite Pathway / Metabolic

## Summary
Cardiolipin (CL) is an important component of the inner mitochondrial membrane where it constitutes about 20% of the total lipid composition. It is essential for the optimal function of numerous enzymes that are involved in mitochondrial energy metabolism (Wikipedia). Cardiolipin biosynthesis occurs mainly in the mitochondria, but there also exists an alternative synthesis route for CDP-diacylglycerol that takes place in the endoplasmic reticulum. This second route may supplement this pathway. All membrane-localized enzymes are coloured dark green in the image. First, dihydroxyacetone phosphate (or glycerone phosphate) from glycolysis is used by the cytosolic enzyme glycerol-3-phosphate dehydrogenase [NAD(+)] to synthesize sn-glycerol 3-phosphate. Second, the mitochondrial outer membrane enzyme glycerol-3-phosphate acyltransferase esterifies an acyl-group to the sn-1 position of sn-glycerol 3-phosphate to form 1-acyl-sn-glycerol 3-phosphate (lysophosphatidic acid or LPA). Third, the enzyme 1-acyl-sn-glycerol-3-phosphate acyltransferase converts LPA into phosphatidic acid (PA or 1,2-diacyl-sn-glycerol 3-phosphate) by esterifying an acyl-group to the sn-2 position of the glycerol backbone. PA is then transferred to the inner mitochondrial membrane to continue cardiolipin synthesis. Fourth, magnesium-dependent phosphatidate cytidylyltransferase catalyzes the conversion of PA into CDP-diacylglycerol. Fifth, CDP-diacylglycerol--glycerol-3-phosphate 3-phosphatidyltransferase synthesizes phosphatidylglycerophosphate (PGP). Sixth, phosphatidylglycerophosphatase and protein-tyrosine phosphatase dephosphorylates PGP to form phosphatidylglycerol (PG). Last, cardiolipin synthase catalyzes the synthesis of cardiolipin by transferring a phosphatidyl group from a second CDP-diacylglycerol to PG. It requires a divalent metal cation cofactor.

## Reactions among these elements
1. Dihydroxyacetone phosphate + NADH => Glycerol 3-phosphate + NAD; catalysed by Glycerol-3-phosphate dehydrogenase [NAD(+)], cytoplasmic (GPD1)
2. Eicosadienoyl-CoA + Glycerol 3-phosphate => Coenzyme A + LysoPA(20:2(11Z,14Z)/0:0); catalysed by Glycerol-3-phosphate acyltransferase (GPAM)

## Proteins
Glycerol-3-phosphate dehydrogenase [NAD(+)], cytoplasmic (GPD1, P21695); 1-Acyl-sn-glycerol-3-phosphate acyltransferase epsilon (AGPAT5, Q9NUQ2); Phosphatidate cytidylyltransferase 2 (CDS2, O95674); CDP-diacylglycerol--glycerol-3-phosphate 3-phosphatidyltransferase, mitochondrial (PGS1, Q32NB8); Phosphatidylglycerophosphatase and protein-tyrosine phosphatase 1 (PTPMT1, Q8WUK0); Cardiolipin synthase (CRLS1, Q9UJA2); Glycerol-3-phosphate acyltransferase

## Genes in the diagram
GPAM

## Metabolites
CDP-DG(14:0/18:0); Coenzyme A; Cytidine monophosphate; Cytidine triphosphate; Dihydroxyacetone phosphate; Eicosadienoyl-CoA; Glycerol 3-phosphate; Hydrogen Ion; LysoPA(20:2(11Z,14Z)/0:0); NAD; NADH; PA(20:2(11Z,14Z)/18:4(6Z,9Z,12Z,15Z)); PG(16:0/16:0); Phosphate; Pyrophosphate; Stearidonoyl-CoA; Water

## References
PMID 16678169, PMID 21173190, PMID 22409430, PMID 18238778, PMID 16460752, PMID 24549054, PMID 7772607, PMID 14702039, PMID 17974005